glycogen biosynthesis III (from alpha-maltose 1-phosphate) in an organism or community that the file does not name
Subsystem of GCA_003697165.2 (dienerlab/2026_strain_course), a genome-scale metabolic model of an organism or community that the file does not name. It holds 16 reactions and 6 genes.

1. alpha-D-Glucose 1-phosphate 1,6-phosphomutase, EC 5.4.2.2
   Glucose-1-phosphate ⇌ D-glucose-6-phosphate  (cytosol)
   Genes: CP033092_2_1834 or CP033092_2_3153

2. D-Ribose 1,5-phosphomutase, EC 5.4.2.2
   Ribose 1-phosphate ⇌ ribose-5-phosphate  (cytosol)
   Genes: CP033092_2_1834 or CP033092_2_3153 or CP033092_2_3789

3. Maltose alpha-D-glucosylmutase, EC 5.4.99.16
   Maltose ⇌ TRHL  (cytosol)
   Genes: CP033092_2_3950

4. Maltose alpha-D-glucosylmutase, EC 5.4.99.16
   alpha-Maltose ⇌ TRHL  (cytosol)
   Genes: CP033092_2_3950

5. Maltose alpha-D-glucosylmutase, EC 5.4.99.16
   beta-Maltose ⇌ TRHL  (cytosol)
   Genes: CP033092_2_3950

6. Trehalose-6-phosphate phosphohydrolase, EC 3.1.3.12
   H2O + Trehalose 6-phosphate → Phosphate + TRHL  (cytosol)
   Genes: CP033092_2_1999

7. alpha-D-Hexose 1-phosphate 1,6-phosphomutase, EC 5.4.2.2
   alpha-D-Hexose 1-phosphate ⇌ alpha-D-Hexose 6-phosphate  (cytosol)
   Genes: CP033092_2_1834 or CP033092_2_3153

8. 1,4-alpha-glucan branching enzyme (glycogen -> bglycogen), EC 2.4.1.18
   branching glycogen → Glycogen  (cytosol)
   Genes: CP033092_2_286

9. 1,4-alpha-glucan branching enzyme, EC 2.4.1.18
   Amylose ⇌ Glycogen  (cytosol)
   Genes: CP033092_2_286

10. alpha-D-glucose 1,6-phosphomutase, EC 5.4.2.2
   Glucose-1-phosphate ⇌ beta-D-Glucose 6-phosphate  (cytosol)
   Genes: CP033092_2_1834 or CP033092_2_3153

11. D-Ribose 1,5-phosphomutase, EC 5.4.2.2
   Ribose 1-phosphate ⇌ alpha-D-Ribose 5-phosphate  (cytosol)
   Genes: CP033092_2_1834 or CP033092_2_3153 or CP033092_2_3789

12. 6-O-mycolyl-trehalose-6-phosphatase, EC 3.1.3.12
   H2O + 6-O-mycolyl-trehalose-6-phosphate-c0 → Phosphate + alpha,alpha'-Trehalose 6-mycolate  (cytosol)
   Genes: CP033092_2_1999

13. 6-O-cis-methoxy-mycolyl-trehalose-6-phosphatase, EC 3.1.3.12
   H2O + 6-O-cis-methoxy-mycolyl-trehalose 6-phosphate → Phosphate + trehalose-cis-methoxy-mono-mycolate  (cytosol)
   Genes: CP033092_2_1999

14. 6-O-trans-methoxy-mycolyl-trehalose-6-phosphatase, EC 3.1.3.12
   H2O + 6-O-trans-methoxy-mycolyl-trehalose 6-phosphate → Phosphate + trehalose-trans-methoxy-mono-mycolate  (cytosol)
   Genes: CP033092_2_1999

15. 6-O-cis-keto-mycolyl-trehalose-6-phosphatase, EC 3.1.3.12
   H2O + 6-O-cis-keto-mycolyl-trehalose 6-phosphate → Phosphate + trehalose-cis-keto-mono-mycolate  (cytosol)
   Genes: CP033092_2_1999

16. 6-O-trans-keto-mycolyl-trehalose-6-phosphatase, EC 3.1.3.12
   H2O + 6-O-trans-keto-mycolyl-trehalose 6-phosphate → Phosphate + trehalose-trans-keto-mono-mycolate  (cytosol)
   Genes: CP033092_2_1999

Genes: CP033092_2_1834, CP033092_2_3153, CP033092_2_3789, CP033092_2_3950, CP033092_2_1999, CP033092_2_286